DNA replication - Alteromonas mediterranea DE
KEGG pathway amc03030
Organism: Alteromonas mediterranea DE (Prokaryotes > Bacteria > other Gammaproteobacteria > Alteromonas)
The steps and any description are KEGG's general ones. This genome's genes are matched to them by orthology.
Only part of this genome's gene assignments is listed here.
Class: Genetic Information Processing > Replication and repair

Genes:
  dnaG (MADE_000001020790): DNA primase [K02316; EC 2.7.7.101]
  MADE_1000075: DNA polymerase I [K02335; EC 2.7.7.7]
  dnaE (MADE_1005390): DNA polymerase III subunit alpha [K02337; EC 2.7.7.7]
  MADE_000001021835: DNA polymerase III subunit delta [K02340; EC 2.7.7.7]
  MADE_1008565: DNA polymerase III subunit epsilon [K02342; EC 2.7.7.7]
  MADE_1001150: single-stranded DNA-binding protein [K03111]
  MADE_1008560: ribonuclease H [K03469; EC 3.1.26.4]
  rnhB (MADE_1005385): ribonuclease HII [K03470; EC 3.1.26.4]
